S22_minglc_871_04-11-2021 (andreas-wagner-uzh/community-assembly-2022): Glycine, serine and threonine metabolism
Organism: an organism or community that the file does not name
10 reactions.
The model file names no subsystems; reactions are grouped by the subsystem or pathway that their identifiers have in BiGG, VMH, KEGG or MetaCyc, so a group may be only a fragment of its pathway.

1. L-serine ammonia-lyase
   L-Serine <=> NH3 + Pyruvate  (cytosol)

2. Creatine amidinohydrolase
   H2O + Creatine => urea + sarcs  (cytosol)

3. S-Adenosyl-L-methionine:glycine methyltransferase
   S-Adenosyl-L-methionine + Glycine <=> S-Adenosyl-homocysteine + sarcs  (cytosol)

4. L-Homoserine:NAD+ oxidoreductase
   NAD + hom-L <=> NADH + H+ + aspsa  (cytosol)

5. Aminoacetone:oxygen oxidoreductase(deaminating)(flavin-containing)
   H2O + O2 + aact => NH3 + H2O2 + mthgxl  (cytosol)

6. L-Cystathionine Lysteine-lyase (deaminating)
   H2O + (2R)-2-azaniumyl-4-{[(2R)-2-azaniumyl-2-carboxylatoethyl]sulfanyl}butanoate => NH3 + L-Cysteine + 2-Oxobutyrate  (cytosol)

7. L-threonine ammonia-lyase
   L-Threonine => NH3 + 2-Oxobutyrate  (cytosol)

8. Aminoacetic acid:oxygen oxidoreductase (deaminating)
   H2O + O2 + Glycine => NH3 + H2O2 + glx  (cytosol)

9. L-Serine:glyoxylate aminotransferase
   glx + L-Serine <=> Glycine + hpyr  (cytosol)

10. Succinyl-CoA:glycine C-succinyl-transferase(decarboxylating)
   Glycine + Succinyl-CoA => CoA + CO2 + 5aop  (cytosol)